One subsystem of SRR9205920.asm1 (Gibbons-Lab/2021_microbiome_course_data), a genome-scale metabolic model of an organism or community that the file does not name: 15 reactions and 20 genes.
The model file names no subsystems; reactions are grouped by the subsystem or pathway that their identifiers have in BiGG, VMH, KEGG or MetaCyc, so a group may be only a fragment of its pathway.

reaction | equation | compartment | EC | gene rule | PMID
4-hydroxy-L-threonine aldolase | 4-Hydroxy-L-threonine <=> Glycolaldehyde + Glycine | cytosol | - | - | -
Glycine hydroxymethyltransferase, reversible | L-Serine + 5,6,7,8-Tetrahydrofolate <=> Glycine + H2O + 5,10-Methylenetetrahydrofolate | cytosol | 2.1.2.1 | k141_70_21 | -
Glycine C-acetyltransferase | Acetyl-CoA + Glycine <=> L-2-Amino-3-oxobutanoate + CoA | cytosol | 2.3.1.29, 2.3.1.37 | k141_21_78 | -
(S)-alpha-hydroxyglutarate dehydrogenase | (S)-2-Hydroxyglutarate + NAD+ <=> 2-Oxoglutarate + H+ + NADH | cytosol | 1.1.1.272, 1.1.1.399 | k141_202_10 | -
D-serine dehydrogenase | NADP+ + D-Serine <=> 2-Aminomalonate semialdehyde + H+ + NADPH | cytosol | - | k141_235_18 | -
L-serine dehydrogenase | NADP+ + L-Serine <=> 2-Aminomalonate semialdehyde + H+ + NADPH | cytosol | 1.1.1.276 | k141_187_12 or k141_235_18 | -
Glycerate kinase | ATP + (R)-Glycerate => D-Glycerate 2-phosphate + ADP + H+ | cytosol | 2.7.1.165, 2.7.1.31 | k141_181_2 | -
Homoserine dehydrogenase  NADH   irreversible | L-Aspartate 4-semialdehyde + H+ + NADH => L-Homoserine + NAD+ | cytosol | 1.1.1.3 | k141_113_25 | -
Phosphoglycerate dehydrogenase | 3-Phospho-D-glycerate + NAD+ => 3-Phosphohydroxypyruvate + H+ + NADH | cytosol | 1.1.1.95 | k141_148_10 or k141_181_13 or k141_202_10 or k141_226_21 | -
Phosphoserine transaminase | 3-Phosphohydroxypyruvate + L-Glutamate => 2-Oxoglutarate + O-Phospho-L-serine | cytosol | 2.6.1.52 | k141_181_14 or k141_256_45 | -
Phosphoserine phosphatase (L-serine) | H2O + O-Phospho-L-serine => Phosphate + L-Serine | cytosol | 3.1.3.3 | k141_256_20 or (k141_256_20 and k141_71_6) | -
L-serine deaminase | L-Serine => Ammonium + Pyruvate | cytosol | 4.3.1.15, 4.3.1.17, 4.3.1.19 | k141_144_24 or k141_95_125 | -
Phospho-L-serine phosphatase (periplasmic) | H2O + O-Phospho-L-serine => Phosphate + L-Serine | periplasm | 3.1.3.3 | k141_27_11 | -
D-serine deaminase | D-Serine => Ammonium + Pyruvate | cytosol | 4.3.1.18 | k141_95_125 | -
L-threonine dehydrogenase | NAD+ + L-Threonine => L-2-Amino-3-oxobutanoate + H+ + NADH | cytosol | 1.1.1.103 | k141_21_79 or k141_70_31 or k141_95_131 | -

Subsystem: Glycine and Serine Metabolism